Generated by homology with MetaCyc database (JunGeng/Microbiota-D3): mixed acid fermentation
Organism: Roseburia inulinivorans DSM 16841
6 reactions and 7 genes.

- (S)-malate <-> fumarate + H2O in the system. fumarase;fumarate hydratase;fumarase C;fumarase A;fumarase B (EC 4.2.1.2), encoded by LK408_RS07010 [WP_044928263.1]. Rhea 12463; KEGG R01082.
- acetyl-CoA + oxaloacetate + H2O -> citrate + coenzyme A + H+ in the system. citrate synthase (EC 2.3.3.16, 2.3.3.1), encoded by LK408_RS17945 [WP_009860861.1]. Rhea 16846; KEGG R00351.
- acetate + ATP <-> acetyl phosphate + ADP in the system. acetate kinase (EC 2.7.2.1), encoded by LK408_RS14510 [WP_007881958.1]. Rhea 11355; KEGG R00315.
- acetyl-CoA + phosphate <-> acetyl phosphate + coenzyme A in the system. phosphate acetyltransferase;phosphotransacetylase (EC 2.3.1.8), encoded by LK408_RS03750 [WP_007885161.1] or pta [WP_044927541.1]. Rhea 19524; KEGG R00230.
- acetyl-CoA + formate <-> coenzyme A + pyruvate in the system. pyruvate formate-lyase;pyruvate formate lyase (EC 2.3.1.54), encoded by pflB [WP_044927557.1]. Rhea 11847; KEGG R00212.
- ADP + phosphoenolpyruvate + H+ -> ATP + pyruvate in the system. pyruvate kinase (EC 2.7.1.40), encoded by pyk [WP_044929021.1]. Rhea 18157; KEGG R00200.